One subsystem of AGORA2 Enterococcus faecium U0317, a genome-scale metabolic model of Enterococcus faecium U0317, version 2.01: 18 reactions and 3 genes.

- L-alanyl-L-aspartate + H2O ⇌ L-alanine + L-aspartate in the cytosol. Hydrolysis of L-alanyl-L-aspartate (EC 3.4.11.23), encoded by EFMU0317_RS05795 or EFMU0317_RS08515 or EFMU0317_RS07325.
- L-alanyl-L-glutamine + H2O ⇌ L-alanine + L-glutamine in the cytosol. Hydrolysis of L-alanyl-L-glutamine (EC 3.4.11.23), encoded by EFMU0317_RS05795 or EFMU0317_RS08515 or EFMU0317_RS07325.
- L-alanyl-L-glutamate + H2O ⇌ L-alanine + L-glutamate in the cytosol. Hydrolysis of L-alanyl-L-glutamate (EC 3.4.11.23), encoded by EFMU0317_RS05795 or EFMU0317_RS08515 or EFMU0317_RS07325.
- L-alanylglycine + H2O ⇌ L-alanine + Glycine in the cytosol. Hydrolysis of L-alanylglycine (EC 3.4.11.23), encoded by EFMU0317_RS05795 or EFMU0317_RS08515 or EFMU0317_RS07325.
- L-alanyl-L-histidine + H2O ⇌ L-alanine + L-histidine in the cytosol. Hydrolysis of L-alanyl-L-histidine (EC 3.4.11.23), encoded by EFMU0317_RS05795 or EFMU0317_RS08515 or EFMU0317_RS07325.
- L-alanyl-L-leucine + H2O ⇌ L-alanine + L-leucine in the cytosol. Hydrolysis of L-alanyl-L-leucine (EC 3.4.11.23), encoded by EFMU0317_RS05795 or EFMU0317_RS08515 or EFMU0317_RS07325.
- L-alanyl-L-threonine + H2O ⇌ L-alanine + L-threonine in the cytosol. Hydrolysis of L-alanyl-L-threonine (EC 3.4.11.23), encoded by EFMU0317_RS05795 or EFMU0317_RS08515 or EFMU0317_RS07325.
- H2O + L-methionyl-L-alanine ⇌ L-alanine + L-methionine in the cytosol. Hydrolysis of L-methionyl-L-alanine (EC 3.4.11.23), encoded by EFMU0317_RS05795 or EFMU0317_RS08515 or EFMU0317_RS07325.
- Glycyl-L-methionine + H2O ⇌ Glycine + L-methionine in the cytosol. Hydrolysis of Glycyl-L-methionine (EC 3.4.11.23), encoded by EFMU0317_RS05795 or EFMU0317_RS08515 or EFMU0317_RS07325.
- Glycyl-L-asparagine + H2O ⇌ L-asparagine + Glycine in the cytosol. Hydrolysis of Glycyl-L-asparagine (EC 3.4.11.23), encoded by EFMU0317_RS05795 or EFMU0317_RS08515 or EFMU0317_RS07325.
- Glycyl-L-aspartate + H2O ⇌ L-aspartate + Glycine in the cytosol. Hydrolysis of Glycyl-L-aspartate (EC 3.4.11.23), encoded by EFMU0317_RS05795 or EFMU0317_RS08515 or EFMU0317_RS07325.
- Glycyl-L-glutamine + H2O ⇌ L-glutamine + Glycine in the cytosol. Hydrolysis of Glycyl-L-glutamine (EC 3.4.11.23), encoded by EFMU0317_RS05795 or EFMU0317_RS08515 or EFMU0317_RS07325.
- Glycyl-L-glutamate + H2O ⇌ L-glutamate + Glycine in the cytosol. Hydrolysis of Glycyl-L-glutamate (EC 3.4.11.23), encoded by EFMU0317_RS05795 or EFMU0317_RS08515 or EFMU0317_RS07325.
- Glycylleucine + H2O ⇌ Glycine + L-leucine in the cytosol. Hydrolysis of Glycylleucine (EC 3.4.11.2), encoded by EFMU0317_RS05795 or EFMU0317_RS08515 or EFMU0317_RS07325.
- Glycylphenylalanine + H2O ⇌ Glycine + L-phenylalanine in the cytosol. Hydrolysis of Glycylphenylalanine (EC 3.4.11.2), encoded by EFMU0317_RS05795 or EFMU0317_RS08515 or EFMU0317_RS07325.
- Glycylproline + H2O ⇌ Glycine + L-proline in the cytosol. Hydrolysis of Prolylglycine (EC 3.4.13.18), encoded by EFMU0317_RS05795 or EFMU0317_RS08515 or EFMU0317_RS07325.
- Glycyl-L-tyrosine + H2O ⇌ Glycine + L-tyrosine in the cytosol. Hydrolysis of Glycyl-L-tyrosine (EC 3.4.11.23), encoded by EFMU0317_RS05795 or EFMU0317_RS08515 or EFMU0317_RS07325.
- Gly-Cys + H2O → L-cysteine + Glycine in the cytosol. Gly-Cys aminopeptidase, encoded by EFMU0317_RS05795 or EFMU0317_RS08515 or EFMU0317_RS07325.

Genes: EFMU0317_RS05795, EFMU0317_RS08515, EFMU0317_RS07325

Subsystem: Peptide metabolism